Cecum.out.p_ctg.gfa.seq.fa.len.circular.fa.045 (ParkinsonLab/ChickenGIT_modeling): Exchange and demand reactions
Organism: an organism or community that the file does not name
120 reactions.

Boundary reactions, extracellular space, both ways: Phosphate; D-Glucose; Mn2+; Zn2+; Sulfate; L-Proline; Co2+; Ni2+; fe3; Ca2+; Cu2+; Fe2+; D-Fructose; H+; Na+; K+; Mg; H2O; NH3; H2S; Cl-; L-Tryptophan; L-Histidine; L-Serine; L-Arginine; L-Glutamine; Chorismate; L-Cysteine; L-Isoleucine; L-Leucine; L-Lysine; L-Methionine; L-Phenylalanine; L-Threonine; L-Tyrosine; L-Valine; PAN; Thiamin; Riboflavin.
Boundary reactions, extracellular space, leaves the system: Heme; Choline; Galactose; Putrescine; Xylose; Maltose; L-Arabinose; Spermidine; H2S2O3; BET; Cd2+; GLUM; L-Inositol; LACT; Amylotriose; Puromycin; L-Fucose; L-Alanine; Decanoate; ddca; Myristic acid; tetradecenoate; Palmitate; hexadecenoate; ocdca; octadecenoate; Hexanoate; octanoate; Hg2+; Maltotetraose; Pb; D-Arabinose; Maltoheptaose; TRHL; Glycine; Maltodextrin; Agmatine; GABA; D-Mannose; D-Mannitol; Stachyose; beta-Lactose; Lacto-N-biose; CO2; O2; 5-Methylthio-D-ribose; Acetate; Propionate; Urea; (R)-1,2-Propanediol; 1,2-Propanediol; Acetaldehyde; HCN; DMSO; Methyl sulfide; Ethanol; Formaldehyde; D-Glyceraldehyde; H2O2; H2; indol; Molybdate; Nitrous oxide; NO; Propanal; (CH3)3NO; MTTL; Methane; CO; Methanol; N2; hn; n-Butanol; Acetone; 1,3-Propanediol; Succinate; Benzoate; L-Aspartate; CoA.
Boundary reactions, cytosol, leaves the system: p-Cresol; Biomass.